Organism: Shigella flexneri 2002017
Category: Metabolite Pathway / Metabolic
Propagated by homology from SMP0000854

## Description
Beta-D-glucuronosides, D-glucuronate and D-fructuronate can be used as a source of carbon for E.coli. They are imported into E.coli's periplasmic space by membrane-associated protein (UidC/gusC), and are further imported into cytoplasm by hydrogen symporter. Beta-glucuronides undergoes hydrolysis by beta-D-glucuronidase to form D-glucuronate. D-glucuronate is isomerized by D-glucuronate isomerase to form D-fructuronate. D-fructuronate is further reduced to D-mannonate by D-mannonate oxidoreductase. D-mannonate dehydratase dehydrated to yield 2-dehydro-3-deoxy-D-gluconate. At this point, a common enzyme, 2-keto-3-deoxygluconokinase, phosphorylates 2-dehydro-3-deoxy-D-gluconate to yield 2-dehydro-3-deoxy-D-gluconate-6-phosphate. This product is then process by KHG/KDPG aldolase which in turn produces D-Glyceraldehyde 3-phosphate and Pyruvic Acid which then go into their respective sub pathways: glycolysis and pyruvate dehydrogenase. The pathway can also start from 3 other points: a hydrogen ion symporter (gluconate/fructuronate transporter GntP) of D-fructuronate, a hydrogen ion symporter (Hexuronate transporter) of aldehydo-D-galacturonate that spontaneously turns into D-tagaturonate. This compound can also be obtained by the reaction of aldehydo-L-galactonate with a NAD dependent l-galactonate oxidoreductase resulting in the release of NADH, hydrogen ion. Tagaturonate then undergoes an NADH-dependent reduction to D-altronate through an altronate oxidoreductase. D-altronate undergoes dehydration to yield 2-dehydro-3-deoxy-D-gluconate, the third and last point where the reaction can start from a hydrogen symporter of a 2-dehydro-3-deoy-D-gluconate.

Pathway: Hexuronide and Hexuronate Degradation (SMP0427339)